One subsystem of Model Exported from COBRA Toolbox (ashi198/GSMM_internship), a genome-scale metabolic model of an organism or community that the file does not name: 14 reactions and 14 genes.

1. salicylaldehyde:NAD+ oxidoreductase
   H2O + NAD+ + Salicylaldehyde <=> NADH + H+ + Salicylate  (unknownCompartment1)
   Genes: WP_102296976.1 or WP_102300153.1
   Note: Included by getKEGGModelForOrganism (using HMMs)

2. salicylate,NADH:oxygen oxidoreductase (1-hydroxylating, decarboxylating)
   NADH + Oxygen + H+ + Salicylate <=> H2O + NAD+ + CO2 + Catechol  (unknownCompartment1)
   Genes: WP_102298657.1
   Note: Included by getKEGGModelForOrganism (using HMMs)

3. salicylate,NADH:oxygen oxidoreductase (5-hydroxylating)
   NADH + Oxygen + H+ + Salicylate <=> H2O + NAD+ + 2,5-Dihydroxybenzoate  (unknownCompartment1)
   Genes: WP_009848201.1 or WP_102296463.1 or WP_102295075.1 or WP_102300377.1
   Note: Included by getKEGGModelForOrganism (using HMMs)

4. salicylate,NADPH:oxygen oxidoreductase (5-hydroxylating)
   NADPH + Oxygen + H+ + Salicylate <=> H2O + NADP+ + 2,5-Dihydroxybenzoate  (unknownCompartment1)
   Genes: WP_009848201.1 or WP_102296463.1 or WP_102295075.1 or WP_102300377.1
   Note: Included by getKEGGModelForOrganism (using HMMs)

5. naphthalene,NADH:oxygen oxidoreductase (1,2-hydroxylating)
   NADH + Oxygen + H+ + Naphthalene <=> NAD+ + cis-1,2-Dihydronaphthalene-1,2-diol  (unknownCompartment1)
   Genes: WP_009848201.1 or WP_102296463.1 or WP_102295075.1 or WP_102300377.1
   Note: Included by getKEGGModelForOrganism (using HMMs)

6. rxn04712
   Fumarate + 2-Methylnaphthalene <=> 2-Naphtylmethylsuccinic acid  (unknownCompartment1)
   Genes: WP_102297592.1 or WP_099166145.1
   Note: Included by getKEGGModelForOrganism (using HMMs)

7. naphthalene,NADH:oxygen oxidoreductase (1,2-hydroxylating)
   NADH + Oxygen + H+ + 1-Methylnaphthalene <=> NAD+ + cis-1,2-Dihydroxy-1,2-dihydro-8-methylnaphthalene  (unknownCompartment1)
   Genes: WP_009848201.1 or WP_102296463.1 or WP_102295075.1 or WP_102300377.1
   Note: Included by getKEGGModelForOrganism (using HMMs)

8. salicylate,NADH:oxygen oxidoreductase (1-hydroxylating,decarboxylating)
   NADH + Oxygen + H+ + 3-Methylsalicylate <=> H2O + NAD+ + CO2 + 2,3-Dihydroxytoluene  (unknownCompartment1)
   Genes: WP_102298657.1
   Note: Included by getKEGGModelForOrganism (using HMMs)

9. 1-hydroxymethylnaphthalene:NAD+ oxidoreductase
   NAD+ + 1-Hydroxymethylnaphthalene <=> NADH + H+ + 1-Naphthaldehyde  (unknownCompartment1)
   Genes: WP_017064961.1 or WP_102295583.1 or WP_004730216.1 or WP_009845589.1 or WP_017105552.1
   Note: Included by getKEGGModelForOrganism (using HMMs)

10. (2-naphthyl)methanol:NAD+ oxidoreductase
   NAD+ + (2-Naphthyl)methanol <=> NADH + H+ + 2-Naphthaldehyde  (unknownCompartment1)
   Genes: WP_017064961.1 or WP_102295583.1 or WP_004730216.1 or WP_009845589.1 or WP_017105552.1
   Note: Included by getKEGGModelForOrganism (using HMMs)

11. naphthalene,NADH:oxygen oxidoreductase (1,2-hydroxylating)
   NADH + Oxygen + H+ + (2-Naphthyl)methanol <=> NAD+ + cis-1,2-Dihydroxy-1,2-dihydro-7-hydroxymethylnaphthalene  (unknownCompartment1)
   Genes: WP_009848201.1 or WP_102296463.1 or WP_102295075.1 or WP_102300377.1
   Note: Included by getKEGGModelForOrganism (using HMMs)

12. salicylate,NADH:oxygen oxidoreductase (1-hydroxylating,decarboxylating)
   NADH + Oxygen + H+ + 4-Hydroxymethylsalicylate <=> H2O + NAD+ + CO2 + 4-Hydroxymethylcatechol  (unknownCompartment1)
   Genes: WP_102298657.1
   Note: Included by getKEGGModelForOrganism (using HMMs)

13. naphthalene,NADH:oxygen oxidoreductase (1,2-hydroxylating)
   NADH + Oxygen + H+ + 2-Methylnaphthalene <=> NAD+ + cis-1,2-Dihydroxy-1,2-dihydro-7-methylnaphthalene  (unknownCompartment1)
   Genes: WP_009848201.1 or WP_102296463.1 or WP_102295075.1 or WP_102300377.1
   Note: Included by getKEGGModelForOrganism (using HMMs)

14. salicylate,NADH:oxygen oxidoreductase (1-hydroxylating,decarboxylating)
   NADH + Oxygen + H+ + 4-Methylsalicylate <=> H2O + NAD+ + CO2 + 4-Methylcatechol  (unknownCompartment1)
   Genes: WP_102298657.1
   Note: Included by getKEGGModelForOrganism (using HMMs)

Subsystem: Naphthalene degradation